1262915.0 (lanl/friendlyNets): Nitrogen metabolism
Organism: Phascolarctobacterium sp. CAG:266
3 reactions and 2 genes.
The model file names no subsystems; reactions are grouped by the subsystem or pathway that their identifiers have in BiGG, VMH, KEGG or MetaCyc, so a group may be only a fragment of its pathway.

- H+ + H2CO3 <-> H2O + CO2 in the cytosol. carbonate hydro-lyase (carbon-dioxide-forming) (EC 4.2.1.1), encoded by CDB34750.1.
- N2 + 16 H2O + 16 ATP + 8 Reducedferredoxin -> H2 + 16 ADP + 16 Phosphate + 2 NH3 + 6 H+ + 8 Oxidizedferredoxin in the cytosol. reduced ferredoxin:dinitrogen oxidoreductase (ATP-hydrolysing) (EC 1.18.6.1), encoded by CDB34625.1.
- Carbamate + 2 H+ -> CO2 + NH3 in the cytosol. carbamate hydro-lyase (EC 3.5.1.110, 4.2.1.104), no gene assigned.